One subsystem of EKVX_Zielinski_2017_core (PhysiCelldFBA/dfba_sbml_models), a genome-scale metabolic model of Homo sapiens: 4 reactions and 5 genes.
The model file names no subsystems; reactions are grouped by the subsystem or pathway that their identifiers have in BiGG, VMH, KEGG or MetaCyc, so a group may be only a fragment of its pathway.

1. phosphoglycerate dehydrogenase, EC 1.1.1.95
   3-Phospho-D-glycerate + NAD+ => 3-Phosphohydroxypyruvate + H+ + NADH  (cytosol)
   Genes: PHGDH

2. Phosphoserine transaminase, EC 2.6.1.52
   3-Phosphohydroxypyruvate + L-Glutamate => 2-Oxoglutarate + H+ + O-Phospho-L-serine  (cytosol)
   Genes: PSAT1 or PSAT1

3. PSP L, EC 3.1.3.3
   H+ + H2O + O-Phospho-L-serine => Phosphate + L-Serine  (cytosol)
   Genes: PSPHP1 or PSPH

4. glycine hydroxymethyltransferase, reversible, EC 2.1.2.1
   L-Serine + 5,6,7,8-Tetrahydrofolate <=> Glycine + H2O + 5,10-Methylenetetrahydrofolate  (cytosol)
   Genes: SHMT1 or SHMT1

Genes: SHMT1, PHGDH, PSAT1, PSPHP1, PSPH

Subsystem: Glycine and Serine Metabolism